1260223.3 (emmamglass/PATHGENN): Arginine and proline metabolism
Organism: Chlamydia trachomatis IU888
5 reactions and 5 genes.
The model file names no subsystems; reactions are grouped by the subsystem or pathway that their identifiers have in BiGG, VMH, KEGG or MetaCyc, so a group may be only a fragment of its pathway.
The model names genes by KEGG entries, such as ctg:E11023_03360. These are probably homologs, not this organism's own genes.

reaction | equation | compartment | EC | gene rule | PMID
L-erythro-4-Hydroxyglutamate:2-oxoglutarate aminotransferase | 2-Oxoglutarate + (2S,4R)-2-amino-4-hydroxypentanedioate ⇌ L-Glutamate + (2R)-2-hydroxy-4-oxopentanedioate | cytosol | 2.6.1.1, 2.6.1.23 | ctg:E11023_03360 | -
4-Guanidinobutanamide amidohydrolase | 4-Guanidinobutanamide + H2O → 4-Guanidinobutanoate + NH3 | cytosol | 3.5.1.4 | vei:Veis_0353 or lagg:B0E33_10030 | -
ARGDC | L-Arginine + H+ ⇌ Agmatine + CO2 | cytosol | 4.1.1.19 | ctg:E11023_01950 | -
Acetyl-Coa:Putrescine N-Acetyltransferase | Putrescine + Acetyl-CoA → N-Acetylputrescine + CoA + H+ | cytosol | 2.3.1.57 | hli:HLI_15210 | -
Proline Dehydrogenase | FAD + L-Proline ⇌ H+ + FADH2 + 1-Pyrroline-5-carboxylate | cytosol | 1.5.99.8 | - | -